# Aminoacyl-tRNA biosynthesis - Escherichia coli O83:H1 NRG 857C (AIEC)
KEGG pathway eln00970
Organism: Escherichia coli O83:H1 NRG 857C (AIEC) (Prokaryotes > Bacteria > Enterobacteria > Escherichia)
Derived from the reference map by orthology, which does not show that the pathway is active here.
Class: Genetic Information Processing > Translation

[Reactions]
  L-Tyrosine => L-Tyrosyl-tRNA(Tyr). ATP + L-Tyrosine + tRNA(Tyr) <=> AMP + Diphosphate + L-Tyrosyl-tRNA(Tyr) (R02918, EC 6.1.1.1). Catalysed by tyrosyl-tRNA synthetase: NRG857_08205.
  L-Alanine => L-Alanyl-tRNA. ATP + L-Alanine + tRNA(Ala) <=> AMP + Diphosphate + L-Alanyl-tRNA (R03038, EC 6.1.1.7). Catalysed by alanyl-tRNA synthetase: alaS (NRG857_13190).
  L-Arginine => L-Arginyl-tRNA(Arg). ATP + L-Arginine + tRNA(Arg) <=> AMP + Diphosphate + L-Arginyl-tRNA(Arg) (R03646, EC 6.1.1.19). Catalysed by arginyl-tRNA synthetase: argS (NRG857_09405).
  L-Asparagine => L-Asparaginyl-tRNA(Asn). ATP + L-Asparagine + tRNA(Asn) <=> AMP + Diphosphate + L-Asparaginyl-tRNA(Asn) (R03648, EC 6.1.1.22). Catalysed by asparaginyl-tRNA synthetase: asnC (NRG857_04250).
  L-Cysteine => L-Cysteinyl-tRNA(Cys). ATP + L-Cysteine + tRNA(Cys) <=> AMP + Diphosphate + L-Cysteinyl-tRNA(Cys) (R03650, EC 6.1.1.16). Catalysed by cysteinyl-tRNA synthetase: cysS (NRG857_02495).
  L-Glutamine => Glutaminyl-tRNA. ATP + L-Glutamine + tRNA(Gln) <=> AMP + Diphosphate + Glutaminyl-tRNA (R03652, EC 6.1.1.18). Catalysed by glutaminyl-tRNA synthetase: NRG857_03070.
  Glycine => Glycyl-tRNA(Gly). ATP + Glycine + tRNA(Gly) <=> AMP + Diphosphate + Glycyl-tRNA(Gly) (R03654, EC 6.1.1.14). Catalysed by glycyl-tRNA synthetase alpha chain: glyQ (NRG857_17720); glycyl-tRNA synthetase beta chain: glyS (NRG857_17715).
  L-Histidine => L-Histidyl-tRNA(His). ATP + L-Histidine + tRNA(His) <=> AMP + Diphosphate + L-Histidyl-tRNA(His) (R03655, EC 6.1.1.21). Catalysed by histidyl-tRNA synthetase: hisS (NRG857_12510).
  L-Isoleucine => L-Isoleucyl-tRNA(Ile). ATP + L-Isoleucine + tRNA(Ile) <=> AMP + Diphosphate + L-Isoleucyl-tRNA(Ile) (R03656, EC 6.1.1.5). Catalysed by isoleucyl-tRNA synthetase: ileS (NRG857_00125).
  L-Leucine => L-Leucyl-tRNA. ATP + L-Leucine + tRNA(Leu) <=> AMP + Diphosphate + L-Leucyl-tRNA (R03657, EC 6.1.1.4). Catalysed by leucyl-tRNA synthetase: leuS (NRG857_02925).
  L-Lysine => L-Lysyl-tRNA. ATP + L-Lysine + tRNA(Lys) <=> AMP + Diphosphate + L-Lysyl-tRNA (R03658, EC 6.1.1.6). Catalysed by lysyl-tRNA synthetase, class II: lysS (NRG857_14185), NRG857_20715.
  L-Methionine => L-Methionyl-tRNA. ATP + L-Methionine + tRNA(Met) <=> AMP + Diphosphate + L-Methionyl-tRNA (R03659, EC 6.1.1.10). Catalysed by methionyl-tRNA synthetase: metG (NRG857_10730).
  L-Methionyl-tRNA + 10-Formyltetrahydrofolate <=> Tetrahydrofolate + N-Formylmethionyl-tRNA (R03940, EC 2.1.2.9). Catalysed by methionyl-tRNA formyltransferase: fmt (NRG857_16285).
  L-Phenylalanine => L-Phenylalanyl-tRNA(Phe). ATP + L-Phenylalanine + tRNA(Phe) <=> AMP + Diphosphate + L-Phenylalanyl-tRNA(Phe) (R03660, EC 6.1.1.20). Catalysed by phenylalanyl-tRNA synthetase alpha chain: pheS (NRG857_08590); phenylalanyl-tRNA synthetase beta chain: pheT (NRG857_08585).
  L-Proline => L-Prolyl-tRNA(Pro). ATP + L-Proline + tRNA(Pro) <=> AMP + Diphosphate + L-Prolyl-tRNA(Pro) (R03661, EC 6.1.1.15). Catalysed by prolyl-tRNA synthetase: NRG857_00995.
  L-Serine => L-Seryl-tRNA(Ser). ATP + L-Serine + tRNA(Ser) <=> AMP + Diphosphate + L-Seryl-tRNA(Ser) (R03662, EC 6.1.1.11). Catalysed by seryl-tRNA synthetase: NRG857_04075.
  L-Threonine => L-Threonyl-tRNA(Thr). ATP + L-Threonine + tRNA(Thr) <=> AMP + Diphosphate + L-Threonyl-tRNA(Thr) (R03663, EC 6.1.1.3). Catalysed by threonyl-tRNA synthetase: NRG857_08615.
  L-Tryptophan => L-Tryptophanyl-tRNA(Trp). ATP + L-Tryptophan + tRNA(Trp) <=> AMP + Diphosphate + L-Tryptophanyl-tRNA(Trp) (R03664, EC 6.1.1.2). Catalysed by tryptophanyl-tRNA synthetase: NRG857_16750.
  L-Valine => L-Valyl-tRNA(Val). ATP + L-Valine + tRNA(Val) <=> AMP + Diphosphate + L-Valyl-tRNA(Val) (R03665, EC 6.1.1.9). Catalysed by valyl-tRNA synthetase: valS (NRG857_21655).
  L-Aspartate => L-Aspartyl-tRNA(Asp). tRNA(Asp) + L-Aspartate + ATP <=> L-Aspartyl-tRNA(Asp) + Diphosphate + AMP (R05577, EC 6.1.1.12). Catalysed by aspartyl-tRNA synthetase: aspS (NRG857_09355).
  L-Glutamate => L-Glutamyl-tRNA(Glu). tRNA(Glu) + L-Glutamate + ATP <=> L-Glutamyl-tRNA(Glu) + Diphosphate + AMP (R05578, EC 6.1.1.17). Catalysed by glutamyl-tRNA synthetase: gltX (NRG857_12045).
  L-Serine => L-Seryl-tRNA(Sec). ATP + L-Serine + tRNA(Sec) <=> AMP + Diphosphate + L-Seryl-tRNA(Sec) (R08218, EC 6.1.1.11). Catalysed by seryl-tRNA synthetase: NRG857_04075.
  L-Seryl-tRNA(Sec) => L-Selenocysteinyl-tRNA(Sec). L-Seryl-tRNA(Sec) + Selenophosphoric acid <=> L-Selenocysteinyl-tRNA(Sec) + Orthophosphate (R08219, EC 2.9.1.1). Catalysed by L-seryl-tRNA(Ser) seleniumtransferase: NRG857_17870.

[Other genes on the map]
  NRG857_t22279: tRNA-Ala [K14218]
  NRG857_t22353: tRNA-Ala [K14218]
  NRG857_t22355: tRNA-Ala [K14218]
  NRG857_t22391: tRNA-Ala [K14218]
  NRG857_t22415: tRNA-Ala [K14218]
  NRG857_t22289: tRNA-Arg [K14219]
  NRG857_t22351: tRNA-Arg [K14219]
  NRG857_t22367: tRNA-Arg [K14219]
  NRG857_t22369: tRNA-Arg [K14219]
  NRG857_t22371: tRNA-Arg [K14219]
  NRG857_t22405: tRNA-Arg [K14219]
  NRG857_t22341: tRNA-Asn [K14220]
  NRG857_t22343: tRNA-Asn [K14220]
  NRG857_t22345: tRNA-Asn [K14220]
  NRG857_t22347: tRNA-Asn [K14220]
  NRG857_t22281: tRNA-Asp [K14221]
  NRG857_t22283: tRNA-Asp [K14221]
  NRG857_t22401: tRNA-Asp [K14221]
  NRG857_t22335: tRNA-Cys [K14222]
  NRG857_t22291: tRNA-Gln [K14223]
  NRG857_t22293: tRNA-Gln [K14223]
  NRG857_t22297: tRNA-Gln [K14223]
  NRG857_t22299: tRNA-Gln [K14223]
  NRG857_t22365: tRNA-Glu [K14224]
  NRG857_t22399: tRNA-Glu [K14224]
  NRG857_t22417: tRNA-Glu [K14224]
  NRG857_t22427: tRNA-Glu [K14224]
  NRG857_t22337: tRNA-Gly [K14225]
  NRG857_t22379: tRNA-Gly [K14225]
  NRG857_t22423: tRNA-Gly [K14225]
  NRG857_t22431: tRNA-Gly [K14225]
  NRG857_t22433: tRNA-Gly [K14225]
  NRG857_t22435: tRNA-Gly [K14225]
  NRG857_t22407: tRNA-His [K14226]
  NRG857_t22277: tRNA-Ile [K14227]
  NRG857_t22393: tRNA-Ile [K14227]
  NRG857_t22413: tRNA-Ile [K14227]
  NRG857_t22301: tRNA-Leu [K14228]
  NRG857_t22333: tRNA-Leu [K14228]
  NRG857_t22387: tRNA-Leu [K14228]
  NRG857_t22409: tRNA-Leu [K14228]
  NRG857_t22437: tRNA-Leu [K14228]
  NRG857_t22439: tRNA-Leu [K14228]
  NRG857_t22441: tRNA-Leu [K14228]
  NRG857_t22443: tRNA-Leu [K14228]
  NRG857_t22305: tRNA-Lys [K14229]
  NRG857_t22309: tRNA-Lys [K14229]
  NRG857_t22313: tRNA-Lys [K14229]
  NRG857_t22315: tRNA-Lys [K14229]
  NRG857_t22317: tRNA-Lys [K14229]
  NRG857_t22363: tRNA-Lys [K14229]
  NRG857_t22295: tRNA-Met [K14230]
  NRG857_t22303: tRNA-Met [K14230]
  NRG857_t22375: tRNA-Met [K14230]
  NRG857_t22377: tRNA-Met [K14230]
  NRG857_t22383: tRNA-Met [K14230]
  NRG857_t22385: tRNA-Met [K14230]
  NRG857_t22381: tRNA-Phe [K14231]
  NRG857_t22429: tRNA-Phe [K14231]
  NRG857_t22349: tRNA-Pro [K14232]
  NRG857_t22395: tRNA-Pro [K14232]
  NRG857_t22411: tRNA-Pro [K14232]
  NRG857_t22319: tRNA-Ser [K14233]
  NRG857_t22321: tRNA-Ser [K14233]
  NRG857_t22323: tRNA-Ser [K14233]
  NRG857_t22339: tRNA-Ser [K14233]
  NRG857_t22373: tRNA-Ser [K14233]
  NRG857_t22285: tRNA-Thr [K14234]
  NRG857_t22389: tRNA-Thr [K14234]
  NRG857_t22419: tRNA-Thr [K14234]
  NRG857_t22425: tRNA-Thr [K14234]
  NRG857_t22403: tRNA-Trp [K14235]
  NRG857_t22325: tRNA-Tyr [K14236]
  NRG857_t22327: tRNA-Tyr [K14236]
  NRG857_t22421: tRNA-Tyr [K14236]
  NRG857_t22307: tRNA-Val [K14237]
  NRG857_t22311: tRNA-Val [K14237]
  NRG857_t22329: tRNA-Val [K14237]
  NRG857_t22331: tRNA-Val [K14237]
  NRG857_t22357: tRNA-Val [K14237]
  NRG857_t22359: tRNA-Val [K14237]
  NRG857_t22361: tRNA-Val [K14237]
  NRG857_t22397: tRNA-Sec [K14238]
